Nitrogen metabolism in Thermofilum pendens (strain Hrk 5)
Subsystem of Path2Models BMID000000141840, a genome-scale metabolic model of Thermofilum pendens (strain Hrk 5). It holds 9 reactions and 13 genes.
The model assigns no subsystems; reactions are grouped by the KEGG pathway of their KEGG reaction, so a group may be only a fragment of its pathway. Arrows are two-way because the pipeline did not curate directions.

reaction | equation | compartment | EC | gene rule | PMID
MNXR32767_i: L-Glutamate:ammonia ligase (ADP-forming) | H(+) + L-glutamine zwitterion + ADP + phosphate <-> NH4(+) + ATP + L-glutamate | intracellular | 6.3.1.2 | TPEN_RS05605 [Tpen_1089] or MetaCyc_GHSG_1143_MONOMER | -
MNXR31609_i: L-Glutamate:NADP+ oxidoreductase (transaminating) | H(+) + 2-oxoglutarate + L-glutamine zwitterion + NADPH <-> NADP(+) + 2 L-glutamate | intracellular | 1.4.1.13 | TPEN_RS09005 [Tpen_1766] or TPEN_RS00410 [Tpen_0081] or TPEN_RS01270 [Tpen_0255] or TPEN_RS04340 [Tpen_0843] or TPEN_RS07255 [Tpen_1417] or TPEN_RS08495 [Tpen_1664] or MetaCyc_GHSG_1822_MONOMER | -
MNXR31608_i: L-glutamate:NAD+ oxidoreductase (transaminating) | H(+) + NADH(2-) + 2-oxoglutarate + L-glutamine zwitterion <-> NAD(+) + 2 L-glutamate | intracellular | 1.4.1.14 | TPEN_RS09005 [Tpen_1766] or TPEN_RS00410 [Tpen_0081] or TPEN_RS01270 [Tpen_0255] or TPEN_RS04340 [Tpen_0843] or TPEN_RS07255 [Tpen_1417] or TPEN_RS08495 [Tpen_1664] or MetaCyc_GHSG_1822_MONOMER | -
MNXR32818_i: L-glutamate:NAD+ oxidoreductase (deaminating) | H2O + NAD(+) + L-glutamate <-> H(+) + NADH(2-) + NH4(+) + 2-oxoglutarate | intracellular | 1.4.1.2, 1.4.1.3, 1.4.1.4 | TPEN_RS04340 [Tpen_0843] or TPEN_RS00410 [Tpen_0081] or TPEN_RS01270 [Tpen_0255] or TPEN_RS07255 [Tpen_1417] or TPEN_RS08495 [Tpen_1664] or TPEN_RS09005 [Tpen_1766] | -
MNXR33333_i: L-Glutamate:NADP+ oxidoreductase (deaminating) | H2O + NADP(+) + L-glutamate <-> H(+) + NH4(+) + 2-oxoglutarate + NADPH | intracellular | 1.4.1.13, 1.4.1.2, 1.4.1.3, 1.4.1.4 | TPEN_RS04340 [Tpen_0843] or TPEN_RS00410 [Tpen_0081] or TPEN_RS01270 [Tpen_0255] or TPEN_RS07255 [Tpen_1417] or TPEN_RS08495 [Tpen_1664] or TPEN_RS09005 [Tpen_1766] or MetaCyc_GHSG_1822_MONOMER | -
MNXR35431_i: L-glutamate:ferredoxin oxidoreductase (transaminating) | 2 H(+) + 2 reduced ferredoxin + 2-oxoglutarate + L-glutamine zwitterion <-> 2 oxidized ferredoxin + 2 L-glutamate | intracellular | 1.4.7.1 | MetaCyc_GHSG_1193_MONOMER or MetaCyc_GHSG_1822_MONOMER | -
MNXR6370_i: Carbon-dioxide:ammonia ligase (ADP-forming,carbamate-phosphorylating) | 3 H(+) + carbamoyl phosphate(2-) + 2 ADP + phosphate <-> CO(2) + NH4(+) + H2O + 2 ATP | intracellular | 6.3.4.16 | arcC [Tpen_0172] | -
MNXR14622_i: Nitrile aminohydrolase | 2 H2O + a nitrile <-> NH4(+) + fatty acid anion | intracellular | 3.5.5.1, 3.5.5.2, 3.5.5.5, 3.5.5.7 | MetaCyc_GHSG_1287_MONOMER or MetaCyc_GHSG_1501_MONOMER | -
MNXR5992_i: ATP:carbamate phosphotransferase | ATP + carbamate <-> carbamoyl phosphate(2-) + ADP | intracellular | 2.7.2.2, 6.3.4.16 | arcC [Tpen_0172] | -

Genes: TPEN_RS09005, TPEN_RS00410, TPEN_RS01270, TPEN_RS04340, TPEN_RS07255, TPEN_RS08495, MetaCyc_GHSG_1822_MONOMER, TPEN_RS05605, MetaCyc_GHSG_1143_MONOMER, arcC, MetaCyc_GHSG_1287_MONOMER, MetaCyc_GHSG_1501_MONOMER, MetaCyc_GHSG_1193_MONOMER